Metabolic pathways - Xanthomonas tesorieronis (part 2 of 5)
KEGG pathway xts01100
Organism: Xanthomonas tesorieronis (Prokaryotes > Bacteria > other Gammaproteobacteria > Xanthomonas)
Derived from the reference map by orthology, which does not show that the pathway is active here.
Only part of this genome's gene assignments is listed here.

Lysine biosynthesis, succinyl-DAP pathway, aspartate => lysine (module M00016, complete in this genome):
4. (2S,4S)-4-Hydroxy-2,3,4,5-tetrahydrodipicolinate <=> 2,3,4,5-Tetrahydrodipicolinate. 2,3,4,5-Tetrahydrodipicolinate + NAD+ + H2O <=> (2S,4S)-4-Hydroxy-2,3,4,5-tetrahydrodipicolinate + NADH + H+ (R04198, EC 1.17.1.8). Catalysed by 4-hydroxy-tetrahydrodipicolinate reductase: dapB (AB3X08_11895). Alternatively: 2,3,4,5-Tetrahydrodipicolinate + NADP+ + H2O <=> (2S,4S)-4-Hydroxy-2,3,4,5-tetrahydrodipicolinate + NADPH + H+ (R04199, EC 1.17.1.8). Catalysed by 4-hydroxy-tetrahydrodipicolinate reductase: dapB.
5. 2,3,4,5-Tetrahydrodipicolinate <=> N-Succinyl-2-L-amino-6-oxoheptanedioate. Succinyl-CoA + 2,3,4,5-Tetrahydrodipicolinate + H2O <=> CoA + N-Succinyl-2-L-amino-6-oxoheptanedioate (R04365, EC 2.3.1.117). Catalysed by 2,3,4,5-tetrahydropyridine-2,6-dicarboxylate N-succinyltransferase: dapD (AB3X08_08280).
6. N-Succinyl-2-L-amino-6-oxoheptanedioate <=> N-Succinyl-LL-2,6-diaminoheptanedioate. Reaction R04475.
7. N-Succinyl-LL-2,6-diaminoheptanedioate <=> LL-2,6-Diaminoheptanedioate. N-Succinyl-LL-2,6-diaminoheptanedioate + H2O <=> Succinate + LL-2,6-Diaminoheptanedioate (R02734, EC 3.5.1.18). Catalysed by succinyl-diaminopimelate desuccinylase: dapE (AB3X08_08295).
8. LL-2,6-Diaminoheptanedioate <=> meso-2,6-Diaminoheptanedioate (R02735, EC 5.1.1.7). Catalysed by diaminopimelate epimerase: dapF (AB3X08_03645).
9. meso-2,6-Diaminoheptanedioate <=> L-Lysine. Reaction R00451.

UDP-MurNAc biosynthesis, Fru-6P => UDP-MurNAc (module M00995, complete in this genome):
1. D-Fructose 6-phosphate <=> D-Glucosamine 6-phosphate. Reaction R00768.
2. D-Glucosamine 6-phosphate <=> alpha-D-Glucosamine 1-phosphate. alpha-D-Glucosamine 1-phosphate <=> D-Glucosamine 6-phosphate (R02060, EC 5.4.2.10). Catalysed by phosphoglucosamine mutase: glmM (AB3X08_14100).
3. alpha-D-Glucosamine 1-phosphate <=> N-Acetyl-alpha-D-glucosamine 1-phosphate. Acetyl-CoA + alpha-D-Glucosamine 1-phosphate <=> CoA + N-Acetyl-alpha-D-glucosamine 1-phosphate (R05332, EC 2.3.1.157). Catalysed by bifunctional UDP-N-acetylglucosamine pyrophosphorylase / glucosamine-1-phosphate N-acetyltransferase: glmU (AB3X08_18905).
4. N-Acetyl-alpha-D-glucosamine 1-phosphate <=> UDP-N-acetyl-alpha-D-glucosamine. UTP + N-Acetyl-alpha-D-glucosamine 1-phosphate <=> Diphosphate + UDP-N-acetyl-alpha-D-glucosamine (R00416, EC 2.7.7.23). Catalysed by bifunctional UDP-N-acetylglucosamine pyrophosphorylase / glucosamine-1-phosphate N-acetyltransferase: glmU.
5. UDP-N-acetyl-alpha-D-glucosamine <=> UDP-N-acetyl-3-(1-carboxyvinyl)-D-glucosamine. Phosphoenolpyruvate + UDP-N-acetyl-alpha-D-glucosamine <=> UDP-N-acetyl-3-(1-carboxyvinyl)-D-glucosamine + Orthophosphate (R00660, EC 2.5.1.7). Catalysed by UDP-N-acetylglucosamine 1-carboxyvinyltransferase: murA (AB3X08_07150).
6. UDP-N-acetyl-3-(1-carboxyvinyl)-D-glucosamine <=> UDP-N-acetylmuramate. UDP-N-acetylmuramate + NAD+ <=> UDP-N-acetyl-3-(1-carboxyvinyl)-D-glucosamine + NADH + H+ (R03191, EC 1.3.1.98). Catalysed by UDP-N-acetylmuramate dehydrogenase: murB (AB3X08_12195). Alternatively: UDP-N-acetylmuramate + NADP+ <=> UDP-N-acetyl-3-(1-carboxyvinyl)-D-glucosamine + NADPH + H+ (R03192, EC 1.3.1.98). Catalysed by UDP-N-acetylmuramate dehydrogenase: murB.

Methylcitrate cycle (module M00982, complete in this genome):
1. Oxaloacetate + Propanoyl-CoA <=> 2-Methylcitrate. 2-Methylcitrate + CoA <=> Propanoyl-CoA + Oxaloacetate + H2O (R00931, EC 2.3.3.5). Catalysed by 2-methylcitrate synthase: prpC (AB3X08_16120).
2. 2-Methylcitrate <=> 2-Methyl-trans-aconitate. 2-Methylcitrate <=> 2-Methyl-trans-aconitate + H2O (R11263, EC 4.2.1.117). Catalysed by 2-methylcitrate dehydratase (2-methyl-trans-aconitate forming): acnD (AB3X08_16115).
3. 2-Methyl-trans-aconitate <=> (Z)-But-2-ene-1,2,3-tricarboxylate (R11264, EC 5.3.3.-). Catalysed by 2-methylaconitate isomerase: prpF (AB3X08_16100).
4. (Z)-But-2-ene-1,2,3-tricarboxylate <=> (2S,3R)-3-Hydroxybutane-1,2,3-tricarboxylate. (2S,3R)-3-Hydroxybutane-1,2,3-tricarboxylate <=> (Z)-But-2-ene-1,2,3-tricarboxylate + H2O (R04425, EC 4.2.1.99). Catalysed by aconitate hydratase 2 / 2-methylisocitrate dehydratase: acnB (AB3X08_11800); aconitate hydratase A / 2-methylisocitrate dehydratase: acnA (AB3X08_11815).
5. (2S,3R)-3-Hydroxybutane-1,2,3-tricarboxylate <=> Succinate. (2S,3R)-3-Hydroxybutane-1,2,3-tricarboxylate <=> Pyruvate + Succinate (R00409, EC 4.1.3.30). Catalysed by isocitrate/methylisocitrate lyase: aceA (AB3X08_01595); methylisocitrate lyase: prpB (AB3X08_16130).
6. Succinate <=> Fumarate. Quinone + Succinate <=> Hydroquinone + Fumarate (R02164, EC 1.3.5.1). Catalysed by succinate dehydrogenase flavoprotein subunit: sdhA (AB3X08_13130); succinate dehydrogenase cytochrome b subunit: sdhC (AB3X08_13140); succinate dehydrogenase membrane anchor subunit: sdhD (AB3X08_13135).
7. Fumarate <=> (S)-Malate. Reaction R01082.
8. (S)-Malate <=> Oxaloacetate. Reaction R00342 or R00361.

Shikimate pathway, phosphoenolpyruvate + erythrose-4P => chorismate (module M00022, complete in this genome):
1. Phosphoenolpyruvate + D-Erythrose 4-phosphate <=> 2-Dehydro-3-deoxy-D-arabino-heptonate 7-phosphate. Reaction R01826.
2. 2-Dehydro-3-deoxy-D-arabino-heptonate 7-phosphate <=> 3-Dehydroquinate. 2-Dehydro-3-deoxy-D-arabino-heptonate 7-phosphate <=> 3-Dehydroquinate + Orthophosphate (R03083, EC 4.2.3.4). Catalysed by 3-dehydroquinate synthase: aroB (AB3X08_06880).
3. 3-Dehydroquinate <=> 3-Dehydroshikimate. 3-Dehydroquinate <=> 3-Dehydroshikimate + H2O (R03084, EC 4.2.1.10). Catalysed by 3-dehydroquinate dehydratase I: AB3X08_19295; 3-dehydroquinate dehydratase II: aroQ (AB3X08_19750).
4. 3-Dehydroshikimate <=> Shikimate. Shikimate + NADP+ <=> 3-Dehydroshikimate + NADPH + H+ (R02413, EC 1.1.1.25). Catalysed by shikimate dehydrogenase: aroE (AB3X08_01950).
5. Shikimate <=> Shikimate 3-phosphate. Reaction R02412.
6. Shikimate 3-phosphate <=> 5-O-(1-Carboxyvinyl)-3-phosphoshikimate. Phosphoenolpyruvate + Shikimate 3-phosphate <=> Orthophosphate + 5-O-(1-Carboxyvinyl)-3-phosphoshikimate (R03460, EC 2.5.1.19). Catalysed by 3-phosphoshikimate 1-carboxyvinyltransferase: aroA (AB3X08_10400).
7. 5-O-(1-Carboxyvinyl)-3-phosphoshikimate <=> Chorismate. 5-O-(1-Carboxyvinyl)-3-phosphoshikimate <=> Chorismate + Orthophosphate (R01714, EC 4.2.3.5). Catalysed by chorismate synthase: aroC (AB3X08_14185).

Guanine ribonucleotide biosynthesis, IMP => GDP,GTP (module M00050, complete in this genome):
1. IMP <=> Xanthosine 5'-phosphate. IMP + NAD+ + H2O <=> Xanthosine 5'-phosphate + NADH + H+ (R01130, EC 1.1.1.205). Catalysed by IMP dehydrogenase: guaB (AB3X08_10650).
2. Xanthosine 5'-phosphate <=> GMP. ATP + Xanthosine 5'-phosphate + Ammonia <=> AMP + Diphosphate + GMP (R01230, EC 6.3.5.2). Catalysed by GMP synthase (glutamine-hydrolysing): guaA (AB3X08_10655), AB3X08_22360. Alternatively: ATP + Xanthosine 5'-phosphate + L-Glutamine + H2O <=> AMP + Diphosphate + GMP + L-Glutamate (R01231, EC 6.3.5.2). Catalysed by GMP synthase (glutamine-hydrolysing): guaA, AB3X08_22360.
3. GMP <=> GDP. ATP + GMP <=> ADP + GDP (R00332, EC 2.7.4.8). Catalysed by guanylate kinase: gmk (AB3X08_04900).
4. GDP <=> GTP. ATP + GDP <=> ADP + GTP (R00330, EC 2.7.4.6). Catalysed by nucleoside-diphosphate kinase: ndk (AB3X08_10580).

Glyoxylate cycle (module M00012, complete in this genome):
1. Acetyl-CoA + Oxaloacetate <=> Citrate. Citrate + CoA <=> Acetyl-CoA + H2O + Oxaloacetate (R00351, EC 2.3.3.5). Catalysed by 2-methylcitrate synthase: prpC.
2. Citrate <=> cis-Aconitate. Citrate <=> cis-Aconitate + H2O (R01325, EC 4.2.1.3). Catalysed by aconitate hydratase 2 / 2-methylisocitrate dehydratase: acnB; aconitate hydratase A / 2-methylisocitrate dehydratase: acnA.
3. cis-Aconitate <=> Isocitrate. Isocitrate <=> cis-Aconitate + H2O (R01900, EC 4.2.1.3). Catalysed by aconitate hydratase 2 / 2-methylisocitrate dehydratase: acnB; aconitate hydratase A / 2-methylisocitrate dehydratase: acnA.
4. Isocitrate <=> Glyoxylate. Isocitrate <=> Succinate + Glyoxylate (R00479, EC 4.1.3.1). Catalysed by isocitrate/methylisocitrate lyase: aceA.
5. Acetyl-CoA + Glyoxylate <=> (S)-Malate. (S)-Malate + CoA <=> Acetyl-CoA + H2O + Glyoxylate (R00472, EC 2.3.3.9). Catalysed by malate synthase: aceB (AB3X08_01590).
6. (S)-Malate <=> Oxaloacetate. Reaction R00342.

Biotin biosynthesis, pimeloyl-ACP/CoA => biotin (module M00123, complete in this genome):
1. Pimeloyl-[acyl-carrier protein] <=> 8-Amino-7-oxononanoate. Pimeloyl-[acyl-carrier protein] + L-Alanine <=> 8-Amino-7-oxononanoate + Acyl-carrier protein + CO2 (R10124, EC 2.3.1.47). Catalysed by 8-amino-7-oxononanoate synthase: bioF (AB3X08_02275).
2. New starting compound: Pimeloyl-CoA <=> 8-Amino-7-oxononanoate. Pimeloyl-CoA + L-Alanine <=> 8-Amino-7-oxononanoate + CoA + CO2 (R03210, EC 2.3.1.47). Catalysed by 8-amino-7-oxononanoate synthase: bioF.
3. 8-Amino-7-oxononanoate <=> 7,8-Diaminononanoate. S-Adenosyl-L-methionine + 8-Amino-7-oxononanoate <=> S-Adenosyl-4-methylthio-2-oxobutanoate + 7,8-Diaminononanoate (R03231, EC 2.6.1.62). Catalysed by adenosylmethionine---8-amino-7-oxononanoate aminotransferase: bioA (AB3X08_06615).
4. 7,8-Diaminononanoate <=> Dethiobiotin. ATP + 7,8-Diaminononanoate + CO2 <=> ADP + Orthophosphate + Dethiobiotin (R03182, EC 6.3.3.3). Catalysed by dethiobiotin synthetase: bioD (AB3X08_18730).
5. Dethiobiotin <=> Biotin. Dethiobiotin + Sulfur donor + 2 S-Adenosyl-L-methionine + 2 e- + 2 H+ <=> Biotin + 2 L-Methionine + 2 5'-Deoxyadenosine (R01078, EC 2.8.1.6). Catalysed by biotin synthase: bioB (AB3X08_02280).

Tryptophan biosynthesis, chorismate => tryptophan (module M00023, complete in this genome):
1. Chorismate <=> Anthranilate. Chorismate + Ammonia <=> Anthranilate + Pyruvate + H2O (R00985, EC 4.1.3.27). Catalysed by anthranilate synthase component I: trpE (AB3X08_20075). Alternatively: Chorismate + L-Glutamine <=> Anthranilate + Pyruvate + L-Glutamate (R00986, EC 4.1.3.27). Catalysed by anthranilate synthase component I: trpE.
2. Anthranilate <=> N-(5-Phospho-D-ribosyl)anthranilate. Reaction R01073.
3. N-(5-Phospho-D-ribosyl)anthranilate <=> 1-(2-Carboxyphenylamino)-1-deoxy-D-ribulose 5-phosphate. Reaction R03509.
4. 1-(2-Carboxyphenylamino)-1-deoxy-D-ribulose 5-phosphate <=> Indoleglycerol phosphate. 1-(2-Carboxyphenylamino)-1-deoxy-D-ribulose 5-phosphate <=> Indoleglycerol phosphate + CO2 + H2O (R03508, EC 4.1.1.48). Catalysed by indole-3-glycerol phosphate synthase: trpC (AB3X08_20045).
5. Indoleglycerol phosphate <=> L-Tryptophan. L-Serine + Indoleglycerol phosphate <=> L-Tryptophan + D-Glyceraldehyde 3-phosphate + H2O (R02722, EC 4.2.1.20). Catalysed by tryptophan synthase alpha chain: trpA (AB3X08_14110).

Leucine degradation, leucine => acetoacetate + acetyl-CoA (module M00036, complete in this genome):
1. L-Leucine <=> 4-Methyl-2-oxopentanoate. L-Leucine + 2-Oxoglutarate <=> 4-Methyl-2-oxopentanoate + L-Glutamate (R01090, EC 2.6.1.42). Catalysed by branched-chain amino acid aminotransferase: AB3X08_17410.
2. 4-Methyl-2-oxopentanoate + Enzyme N6-(lipoyl)lysine => [Dihydrolipoyllysine-residue (2-methylpropanoyl)transferase] S-(3-methylbutanoyl)dihydrolipoyllysine. 4-Methyl-2-oxopentanoate + Thiamin diphosphate <=> 3-Methyl-1-hydroxybutyl-ThPP + CO2 (R07601, EC 1.2.4.4). Catalysed by 2-oxoisovalerate dehydrogenase E1 component subunit alpha: pdhA (AB3X08_20225). Then: 3-Methyl-1-hydroxybutyl-ThPP + Enzyme N6-(lipoyl)lysine <=> [Dihydrolipoyllysine-residue (2-methylpropanoyl)transferase] S-(3-methylbutanoyl)dihydrolipoyllysine + Thiamin diphosphate (R07602, EC 1.2.4.4). Catalysed by 2-oxoisovalerate dehydrogenase E1 component subunit alpha: pdhA.
3. [Dihydrolipoyllysine-residue (2-methylpropanoyl)transferase] S-(3-methylbutanoyl)dihydrolipoyllysine <=> 3-Methylbutanoyl-CoA + Enzyme N6-(dihydrolipoyl)lysine. Reaction R04097.
4. Enzyme N6-(dihydrolipoyl)lysine <=> Enzyme N6-(lipoyl)lysine. Enzyme N6-(dihydrolipoyl)lysine + NAD+ <=> Enzyme N6-(lipoyl)lysine + NADH + H+ (R07618, EC 1.8.1.4). Catalysed by dihydrolipoyl dehydrogenase: lpdA (AB3X08_09945), lpdA (AB3X08_18975).
5. From the product of step 3: 3-Methylbutanoyl-CoA <=> 3-Methylcrotonyl-CoA. Reaction R04095.
6. 3-Methylcrotonyl-CoA <=> 3-Methylglutaconyl-CoA. Reaction R04138.
7. 3-Methylglutaconyl-CoA <=> (S)-3-Hydroxy-3-methylglutaryl-CoA. Reaction R02085.
8. (S)-3-Hydroxy-3-methylglutaryl-CoA <=> Acetoacetate. Reaction R01360.

Histidine degradation, histidine => N-formiminoglutamate => glutamate (module M00045, complete in this genome):
1. L-Histidine <=> Urocanate. L-Histidine <=> Urocanate + Ammonia (R01168, EC 4.3.1.3). Catalysed by histidine ammonia-lyase: hutH (AB3X08_10320).
2. Urocanate <=> 4-Imidazolone-5-propanoate. 4-Imidazolone-5-propanoate <=> Urocanate + H2O (R02914, EC 4.2.1.49). Catalysed by urocanate hydratase: hutU (AB3X08_10310).
3. 4-Imidazolone-5-propanoate <=> N-Formimino-L-glutamate. 4-Imidazolone-5-propanoate + H2O <=> N-Formimino-L-glutamate (R02288, EC 3.5.2.7). Catalysed by imidazolonepropionase: hutI (AB3X08_10325).
4. N-Formimino-L-glutamate <=> N-Formyl-L-glutamate. Reaction R02286.
5. N-Formyl-L-glutamate <=> L-Glutamate. N-Formyl-L-glutamate + H2O <=> Formate + L-Glutamate (R00525, EC 3.5.1.68). Catalysed by N-formylglutamate deformylase: hutG (AB3X08_10315).

Pantothenate biosynthesis, valine/L-aspartate => pantothenate (module M00119, complete in this genome):
1. L-Valine <=> 3-Methyl-2-oxobutanoic acid. Reaction R01214 (AB3X08_17410), as in step 5 of module M00019.
2. 3-Methyl-2-oxobutanoic acid <=> 2-Dehydropantoate. 5,10-Methylenetetrahydrofolate + 3-Methyl-2-oxobutanoic acid + H2O <=> Tetrahydrofolate + 2-Dehydropantoate (R01226, EC 2.1.2.11). Catalysed by 3-methyl-2-oxobutanoate hydroxymethyltransferase: panB (AB3X08_12285).
3. 2-Dehydropantoate <=> (R)-Pantoate. Reaction R02472.
4. New starting compound: L-Aspartate <=> beta-Alanine. L-Aspartate <=> beta-Alanine + CO2 (R00489, EC 4.1.1.11). Catalysed by aspartate 1-decarboxylase: panD (AB3X08_12275).
5. (R)-Pantoate + beta-Alanine <=> Pantothenate. ATP + (R)-Pantoate + beta-Alanine <=> AMP + Diphosphate + Pantothenate (R02473, EC 6.3.2.1). Catalysed by pantoate--beta-alanine ligase: panC (AB3X08_12280).

Glycine cleavage system (module M00621, complete in this genome):
1. Glycine + Lipoylprotein <=> [Protein]-S8-aminomethyldihydrolipoyllysine + CO2 (R03425, EC 1.4.4.2). Catalysed by glycine cleavage system P protein (glycine dehydrogenase): gcvP (AB3X08_15730).
2. [Protein]-S8-aminomethyldihydrolipoyllysine + Tetrahydrofolate <=> Dihydrolipoylprotein + 5,10-Methylenetetrahydrofolate + Ammonia (R04125, EC 2.1.2.10). Catalysed by glycine cleavage system T protein (aminomethyltransferase): gcvT (AB3X08_06655).
3. Dihydrolipoylprotein <=> Lipoylprotein. Dihydrolipoylprotein + NAD+ <=> Lipoylprotein + NADH + H+ (R03815, EC 1.8.1.4). Catalysed by dihydrolipoyl dehydrogenase: lpdA.
4. From the substrate of step 2: Glycine + Tetrahydrofolate <=> Ammonia + 5,10-Methylenetetrahydrofolate. Glycine + Tetrahydrofolate + NAD+ <=> 5,10-Methylenetetrahydrofolate + Ammonia + CO2 + NADH + H+ (R01221, EC 1.4.1.27). Catalysed by glycine cleavage system P protein (glycine dehydrogenase): gcvP; dihydrolipoyl dehydrogenase: lpdA; glycine cleavage system T protein (aminomethyltransferase): gcvT; glycine cleavage system H protein: gcvH (AB3X08_06660).

dTDP-L-Rha biosynthesis, Glc-1P => dTDP-L-Rha (module M00793, complete in this genome):
1. D-Glucose 1-phosphate <=> dTDP-glucose. dTTP + D-Glucose 1-phosphate <=> Diphosphate + dTDP-glucose (R02328, EC 2.7.7.24). Catalysed by glucose-1-phosphate thymidylyltransferase: rfbA (AB3X08_18595).
2. dTDP-glucose <=> dTDP-4-oxo-6-deoxy-D-glucose. dTDP-glucose <=> dTDP-4-oxo-6-deoxy-D-glucose + H2O (R06513, EC 4.2.1.46). Catalysed by dTDP-glucose 4,6-dehydratase: rfbB (AB3X08_18600).
3. dTDP-4-oxo-6-deoxy-D-glucose <=> dTDP-4-dehydro-beta-L-rhamnose (R06514, EC 5.1.3.13). Catalysed by dTDP-4-dehydrorhamnose 3,5-epimerase: rfbC (AB3X08_18590).
4. dTDP-4-dehydro-beta-L-rhamnose <=> dTDP-L-rhamnose. dTDP-L-rhamnose + NADP+ <=> dTDP-4-dehydro-beta-L-rhamnose + NADPH + H+ (R02777, EC 1.1.1.133). Catalysed by dTDP-4-dehydrorhamnose reductase: rfbD (AB3X08_18585).

Lipoic acid biosynthesis, plants and bacteria, octanoyl-ACP => dihydrolipoyl-E2/H (module M00881, complete in this genome):
1. Octanoyl-[acp] <=> [Lipoyl-carrier protein E2]-N6-octanoyl-L-lysine. Octanoyl-[acp] + Lipoyl-carrier protein E2 <=> [Lipoyl-carrier protein E2]-N6-octanoyl-L-lysine + Acyl-carrier protein (R12427, EC 2.3.1.181). Catalysed by lipoyl(octanoyl) transferase: lipB (AB3X08_03830).
2. [Lipoyl-carrier protein E2]-N6-octanoyl-L-lysine <=> Enzyme N6-(dihydrolipoyl)lysine. [Lipoyl-carrier protein E2]-N6-octanoyl-L-lysine + [Fe-S] cluster scaffold protein carrying a [4Fe-4S]2+ cluster + 2 S-Adenosyl-L-methionine + 2 Reduced [2Fe-2S] ferredoxin + 8 H+ <=> Enzyme N6-(dihydrolipoyl)lysine + [Fe-S] cluster scaffold protein + 2 Hydrogen sulfide + 4 Fe2+ + 2 L-Methionine + 2 5'-Deoxyadenosine + 2 Oxidized [2Fe-2S] ferredoxin (R12423, EC 2.8.1.8). Catalysed by lipoyl synthase: lipA (AB3X08_03835).
3. From the substrate of step 1: Octanoyl-[acp] <=> [Glycine cleavage system H]-N6-octanoyl-L-lysine. Octanoyl-[acp] + Glycine cleavage system H <=> [Glycine cleavage system H]-N6-octanoyl-L-lysine + Acyl-carrier protein (R12428, EC 2.3.1.181). Catalysed by lipoyl(octanoyl) transferase: lipB.
4. [Glycine cleavage system H]-N6-octanoyl-L-lysine <=> Dihydrolipoylprotein. [Glycine cleavage system H]-N6-octanoyl-L-lysine + [Fe-S] cluster scaffold protein carrying a [4Fe-4S]2+ cluster + 2 S-Adenosyl-L-methionine + 2 Reduced [2Fe-2S] ferredoxin + 8 H+ <=> Dihydrolipoylprotein + [Fe-S] cluster scaffold protein + 2 Hydrogen sulfide + 4 Fe2+ + 2 L-Methionine + 2 5'-Deoxyadenosine + 2 Oxidized [2Fe-2S] ferredoxin (R12424, EC 2.8.1.8). Catalysed by lipoyl synthase: lipA.

Pyrimidine deoxyribonucleotide biosynthesis, UDP => dTTP (module M00938, complete in this genome):
1. UDP <=> dUDP. Reaction R02018.
2. dUDP <=> dUTP. ATP + dUDP <=> ADP + dUTP (R02331, EC 2.7.4.6). Catalysed by nucleoside-diphosphate kinase: ndk.
3. dUTP <=> dUMP. dUTP + H2O <=> dUMP + Diphosphate (R02100, EC 3.6.1.23). Catalysed by dUTP diphosphatase: dut (AB3X08_02395).
4. dUMP <=> dTMP. Reaction R02101 or R06613.
5. dTMP <=> dTDP. ATP + dTMP <=> ADP + dTDP (R02094, EC 2.7.4.9). Catalysed by dTMP kinase: tmk (AB3X08_16225).
6. dTDP <=> dTTP. ATP + dTDP <=> ADP + dTTP (R02093, EC 2.7.4.6). Catalysed by nucleoside-diphosphate kinase: ndk.

Phenylalanine biosynthesis, chorismate => phenylpyruvate => phenylalanine (module M00024, complete in this genome):
1. Chorismate <=> Prephenate (R01715, EC 5.4.99.5). Catalysed by chorismate mutase / prephenate dehydratase: pheA (AB3X08_10390).
2. Prephenate <=> Phenylpyruvate. Prephenate <=> Phenylpyruvate + H2O + CO2 (R01373, EC 4.2.1.51). Catalysed by chorismate mutase / prephenate dehydratase: pheA.
3. Phenylpyruvate <=> L-Phenylalanine. L-Phenylalanine + 2-Oxoglutarate <=> Phenylpyruvate + L-Glutamate (R00694, EC 2.6.1.57). Catalysed by aromatic-amino-acid transaminase: AB3X08_00125.

Assimilatory sulfate reduction, sulfate => H2S (module M00176, complete in this genome):
1. Sulfate <=> Adenylyl sulfate. ATP + Sulfate <=> Diphosphate + Adenylyl sulfate (R00529, EC 2.7.7.4). Catalysed by bifunctional enzyme CysN/CysC: cysN (AB3X08_05480); sulfate adenylyltransferase subunit 2: cysD (AB3X08_05475).
2. Adenylyl sulfate <=> 3'-Phosphoadenylyl sulfate. ATP + Adenylyl sulfate <=> ADP + 3'-Phosphoadenylyl sulfate (R00509, EC 2.7.1.25). Catalysed by bifunctional enzyme CysN/CysC: cysN.
3. 3'-Phosphoadenylyl sulfate <=> Sulfite. Reaction R02021.
4. Sulfite <=> Hydrogen sulfide. Hydrogen sulfide + 3 NADP+ + 3 H2O <=> Sulfite + 3 NADPH + 3 H+ (R00858, EC 1.8.1.2). Catalysed by sulfite reductase (NADPH) hemoprotein beta-component: cysI (AB3X08_05465).

Leucine biosynthesis, 2-oxoisovalerate => 2-oxoisocaproate (module M00432, complete in this genome):
1. 3-Methyl-2-oxobutanoic acid + Acetyl-CoA <=> alpha-Isopropylmalate. Reaction R01213.
2. alpha-Isopropylmalate => (2R,3S)-3-Isopropylmalate. alpha-Isopropylmalate <=> 2-Isopropylmaleate + H2O (R03968, EC 4.2.1.33). Catalysed by 3-isopropylmalate/(R)-2-methylmalate dehydratase large subunit: leuC (AB3X08_04540); 3-isopropylmalate/(R)-2-methylmalate dehydratase small subunit: leuD (AB3X08_04530). Then: (2R,3S)-3-Isopropylmalate <=> 2-Isopropylmaleate + H2O (R04001, EC 4.2.1.33). Catalysed by 3-isopropylmalate/(R)-2-methylmalate dehydratase large subunit: leuC; 3-isopropylmalate/(R)-2-methylmalate dehydratase small subunit: leuD.
3. (2R,3S)-3-Isopropylmalate <=> 4-Methyl-2-oxopentanoate. (2R,3S)-3-Isopropylmalate + NAD+ <=> (2S)-2-Isopropyl-3-oxosuccinate + NADH + H+ (R04426, EC 1.1.1.85). Catalysed by 3-isopropylmalate dehydrogenase: leuB (AB3X08_04525). Then: 4-Methyl-2-oxopentanoate + CO2 <=> (2S)-2-Isopropyl-3-oxosuccinate (R01652). Non-enzymatic.

Adenine ribonucleotide biosynthesis, IMP => ADP,ATP (module M00049, complete in this genome):
1. IMP <=> N6-(1,2-Dicarboxyethyl)-AMP. Reaction R01135.
2. N6-(1,2-Dicarboxyethyl)-AMP <=> AMP. N6-(1,2-Dicarboxyethyl)-AMP <=> Fumarate + AMP (R01083, EC 4.3.2.2). Catalysed by adenylosuccinate lyase: purB.
3. AMP => ADP. Reaction R00127 or R00333.
4. ADP <=> ATP. ATP + NDP <=> ADP + Nucleoside triphosphate (R00331, EC 2.7.4.6). Catalysed by nucleoside-diphosphate kinase: ndk.

CMP-KDO biosynthesis, ribulose-5P => CMP-KDO (module M00063, complete in this genome):
1. D-Ribulose 5-phosphate <=> D-Arabinose 5-phosphate. Reaction R01530.
2. D-Arabinose 5-phosphate <=> 3-Deoxy-D-manno-octulosonate 8-phosphate. 3-Deoxy-D-manno-octulosonate 8-phosphate + Orthophosphate <=> Phosphoenolpyruvate + D-Arabinose 5-phosphate + H2O (R03254, EC 2.5.1.55). Catalysed by 2-dehydro-3-deoxyphosphooctonate aldolase (KDO 8-P synthase): kdsA (AB3X08_12650).
3. 3-Deoxy-D-manno-octulosonate 8-phosphate <=> 3-Deoxy-D-manno-octulosonate. Reaction R03350.
4. 3-Deoxy-D-manno-octulosonate <=> CMP-3-deoxy-D-manno-octulosonate. CTP + 3-Deoxy-D-manno-octulosonate <=> Diphosphate + CMP-3-deoxy-D-manno-octulosonate (R03351, EC 2.7.7.38). Catalysed by 3-deoxy-manno-octulosonate cytidylyltransferase (CMP-KDO synthetase): kdsB (AB3X08_13060).

Proline biosynthesis, glutamate => proline (module M00015, complete in this genome):
1. L-Glutamate <=> L-Glutamyl 5-phosphate. ATP + L-Glutamate <=> ADP + L-Glutamyl 5-phosphate (R00239, EC 2.7.2.11). Catalysed by glutamate 5-kinase: proB (AB3X08_13410).
2. L-Glutamyl 5-phosphate <=> L-Glutamate 5-semialdehyde. Reaction R03313.
3. L-Glutamate 5-semialdehyde <=> (S)-1-Pyrroline-5-carboxylate. L-Glutamate 5-semialdehyde <=> (S)-1-Pyrroline-5-carboxylate + H2O (R03314). Non-enzymatic.
4. (S)-1-Pyrroline-5-carboxylate <=> L-Proline. L-Proline + NADP+ <=> (S)-1-Pyrroline-5-carboxylate + NADPH + H+ (R01251, EC 1.5.1.2). Catalysed by pyrroline-5-carboxylate reductase: proC (AB3X08_06925).

Assimilatory nitrate reduction, nitrate => ammonia (module M00531, complete in this genome):
1. Nitrate <=> Nitrite. Reaction R00791 or R00794 or R00796 or R00798.
2. Nitrite <=> Ammonia. Ammonia + 3 NAD+ + 2 H2O <=> Nitrite + 3 NADH + 3 H+ (R00787, EC 1.7.1.4). Catalysed by nitrite reductase [NAD(P)H] small subunit: nirD (AB3X08_03490); nitrite reductase [NAD(P)H] large subunit: nirB (AB3X08_03485). Alternatively: Ammonia + 3 NADP+ + 2 H2O <=> Nitrite + 3 NADPH + 3 H+ (R00789, EC 1.7.1.4). Catalysed by nitrite reductase [NAD(P)H] small subunit: nirD; nitrite reductase [NAD(P)H] large subunit: nirB.

Proline degradation, proline => glutamate (module M00970, complete in this genome):
1. L-Proline <=> (S)-1-Pyrroline-5-carboxylate. L-Proline + Quinone <=> (S)-1-Pyrroline-5-carboxylate + Hydroquinone (R01253, EC 1.5.5.2). Catalysed by RHH-type transcriptional regulator, proline utilization regulon repressor / proline dehydrogenase / delta 1-pyrroline-5-carboxylate dehydrogenase: putA (AB3X08_02535).
2. (S)-1-Pyrroline-5-carboxylate <=> L-Glutamate 5-semialdehyde. L-Glutamate 5-semialdehyde <=> (S)-1-Pyrroline-5-carboxylate + H2O (R03314). Non-enzymatic.
3. L-Glutamate 5-semialdehyde <=> L-Glutamate. L-Glutamate 5-semialdehyde + NADP+ + H2O <=> L-Glutamate + NADPH + H+ (R13148, EC 1.2.1.88). Catalysed by RHH-type transcriptional regulator, proline utilization regulon repressor / proline dehydrogenase / delta 1-pyrroline-5-carboxylate dehydrogenase: putA.

GDP-Man biosynthesis, Fru-6P => GDP-Man (module M01000, complete in this genome):
1. D-Fructose 6-phosphate <=> D-Mannose 6-phosphate. D-Mannose 6-phosphate <=> D-Fructose 6-phosphate (R00772, EC 5.3.1.8). Catalysed by mannose-1-phosphate guanylyltransferase / mannose-6-phosphate isomerase: AB3X08_18580.
2. D-Mannose 6-phosphate <=> D-Mannose 1-phosphate. Reaction R01818.
3. D-Mannose 1-phosphate <=> GDP-mannose. GTP + D-Mannose 1-phosphate <=> Diphosphate + GDP-mannose (R00885, EC 2.7.7.13). Catalysed by mannose-1-phosphate guanylyltransferase / mannose-6-phosphate isomerase: AB3X08_18580.

Tetrahydrofolate biosynthesis, GTP => THF (module M00126, partly present):
1. GTP <=> Formamidopyrimidine nucleoside triphosphate. Reaction R00428 (folE), as in step 1 of module M00988.
2. Formamidopyrimidine nucleoside triphosphate <=> 2,5-Diaminopyrimidine nucleoside triphosphate. Reaction R05046 (folE), as in step 2 of module M00988.
3. 2,5-Diaminopyrimidine nucleoside triphosphate <=> 2,5-Diamino-6-(5'-triphosphoryl-3',4'-trihydroxy-2'-oxopentyl)-amino-4-oxopyrimidine. Reaction R05048 (folE), as in step 3 of module M00988.
4. 2,5-Diamino-6-(5'-triphosphoryl-3',4'-trihydroxy-2'-oxopentyl)-amino-4-oxopyrimidine <=> 7,8-Dihydroneopterin 3'-triphosphate. Reaction R04639 (folE), as in step 4 of module M00988.
5. 7,8-Dihydroneopterin 3'-triphosphate <=> Dihydroneopterin phosphate. Reaction R04638.
6. Dihydroneopterin phosphate <=> 7,8-Dihydroneopterin. Reaction R04621.
7. 7,8-Dihydroneopterin <=> 6-(Hydroxymethyl)-7,8-dihydropterin. 7,8-Dihydroneopterin <=> Glycolaldehyde + 6-(Hydroxymethyl)-7,8-dihydropterin (R03504, EC 4.1.2.25). Catalysed by 7,8-dihydroneopterin aldolase/epimerase/oxygenase: folB (AB3X08_02640).
8. 6-(Hydroxymethyl)-7,8-dihydropterin <=> 6-Hydroxymethyl-7,8-dihydropterin diphosphate. ATP + 6-(Hydroxymethyl)-7,8-dihydropterin <=> AMP + 6-Hydroxymethyl-7,8-dihydropterin diphosphate (R03503, EC 2.7.6.3). Catalysed by 2-amino-4-hydroxy-6-hydroxymethyldihydropteridine diphosphokinase: folK (AB3X08_03945), folK (AB3X08_12290).
9. From the product of step 7: 6-(Hydroxymethyl)-7,8-dihydropterin <=> Dihydropteroate. 6-(Hydroxymethyl)-7,8-dihydropterin + 4-Aminobenzoate <=> Dihydropteroate + H2O (R03066, EC 2.5.1.15). Catalysed by dihydropteroate synthase: folP (AB3X08_12575).
10. From the product of step 8: 6-Hydroxymethyl-7,8-dihydropterin diphosphate <=> Dihydropteroate. 6-Hydroxymethyl-7,8-dihydropterin diphosphate + 4-Aminobenzoate <=> Diphosphate + Dihydropteroate (R03067, EC 2.5.1.15). Catalysed by dihydropteroate synthase: folP.
11. Dihydropteroate <=> Dihydrofolate. ATP + Dihydropteroate + L-Glutamate <=> ADP + Orthophosphate + Dihydrofolate (R02237, EC 6.3.2.12, 6.3.2.17). Catalysed by dihydrofolate synthase / folylpolyglutamate synthase: folC (AB3X08_16855).
12. Dihydrofolate <=> Tetrahydrofolate. Reaction R00936 or R00939.

KDO2-lipid A biosynthesis, Raetz pathway, LpxL-LpxM type (module M00060, partly present):
1. UDP-N-acetyl-alpha-D-glucosamine <=> UDP-3-O-(3-hydroxytetradecanoyl)-N-acetylglucosamine. (3R)-3-Hydroxytetradecanoyl-[acyl-carrier protein] + UDP-N-acetyl-alpha-D-glucosamine <=> Acyl-carrier protein + UDP-3-O-(3-hydroxytetradecanoyl)-N-acetylglucosamine (R04567, EC 2.3.1.129). Catalysed by UDP-N-acetylglucosamine acyltransferase: lpxA (AB3X08_08170).
2. UDP-3-O-(3-hydroxytetradecanoyl)-N-acetylglucosamine <=> UDP-3-O-(3-hydroxytetradecanoyl)-D-glucosamine. UDP-3-O-(3-hydroxytetradecanoyl)-N-acetylglucosamine + H2O <=> UDP-3-O-(3-hydroxytetradecanoyl)-D-glucosamine + Acetate (R04587, EC 3.5.1.108). Catalysed by UDP-3-O-[3-hydroxymyristoyl] N-acetylglucosamine deacetylase: lpxC (AB3X08_18040).
3. UDP-3-O-(3-hydroxytetradecanoyl)-D-glucosamine <=> UDP-2,3-bis(3-hydroxytetradecanoyl)glucosamine. UDP-3-O-(3-hydroxytetradecanoyl)-D-glucosamine + (3R)-3-Hydroxytetradecanoyl-[acyl-carrier protein] <=> UDP-2,3-bis(3-hydroxytetradecanoyl)glucosamine + Acyl-carrier protein (R04550, EC 2.3.1.191). Catalysed by UDP-3-O-[3-hydroxymyristoyl] glucosamine N-acyltransferase: lpxD (AB3X08_08180).
4. UDP-2,3-bis(3-hydroxytetradecanoyl)glucosamine <=> Lipid X. UDP-2,3-bis(3-hydroxytetradecanoyl)glucosamine + H2O <=> UMP + Lipid X (R04549, EC 3.6.1.54). Catalysed by UDP-2,3-diacylglucosamine hydrolase: lpxH (AB3X08_16820).
5. UDP-2,3-bis(3-hydroxytetradecanoyl)glucosamine + Lipid X <=> Lipid A disaccharide. UDP-2,3-bis(3-hydroxytetradecanoyl)glucosamine + Lipid X <=> UDP + Lipid A disaccharide (R04606, EC 2.4.1.182). Catalysed by lipid-A-disaccharide synthase: lpxB (AB3X08_08165).
6. Lipid A disaccharide <=> 2,3,2'3'-Tetrakis(3-hydroxytetradecanoyl)-D-glucosaminyl-1,6-beta-D-glucosamine 1,4'-bisphosphate. ATP + Lipid A disaccharide <=> ADP + 2,3,2'3'-Tetrakis(3-hydroxytetradecanoyl)-D-glucosaminyl-1,6-beta-D-glucosamine 1,4'-bisphosphate (R04657, EC 2.7.1.130). Catalysed by tetraacyldisaccharide 4'-kinase: lpxK (AB3X08_13070).
7. 2,3,2'3'-Tetrakis(3-hydroxytetradecanoyl)-D-glucosaminyl-1,6-beta-D-glucosamine 1,4'-bisphosphate <=> 3-Deoxy-D-manno-octulosonyl-lipid IV(A). 2,3,2'3'-Tetrakis(3-hydroxytetradecanoyl)-D-glucosaminyl-1,6-beta-D-glucosamine 1,4'-bisphosphate + CMP-3-deoxy-D-manno-octulosonate <=> 3-Deoxy-D-manno-octulosonyl-lipid IV(A) + CMP (R04658, EC 2.4.99.12). Catalysed by 3-deoxy-D-manno-octulosonic-acid transferase: waaA (AB3X08_04465).
8. 3-Deoxy-D-manno-octulosonyl-lipid IV(A) <=> KDO2-lipid IVA. 3-Deoxy-D-manno-octulosonyl-lipid IV(A) + CMP-3-deoxy-D-manno-octulosonate <=> KDO2-lipid IVA + CMP (R05074, EC 2.4.99.13). Catalysed by 3-deoxy-D-manno-octulosonic-acid transferase: waaA.
9. KDO2-lipid IVA <=> Lauroyl-KDO2-lipid IV(A). Dodecanoyl-[acyl-carrier protein] + KDO2-lipid IVA <=> Lauroyl-KDO2-lipid IV(A) + Acyl-carrier protein (R05146, EC 2.3.1.241). Catalysed by Kdo2-lipid IVA lauroyltransferase/acyltransferase: AB3X08_03040.
10. Lauroyl-KDO2-lipid IV(A) <=> KDO2-lipid A. Reaction R05075.

C5 isoprenoid biosynthesis, non-mevalonate pathway (module M00096, partly present):
1. D-Glyceraldehyde 3-phosphate + Pyruvate <=> 1-Deoxy-D-xylulose 5-phosphate. Pyruvate + D-Glyceraldehyde 3-phosphate <=> 1-Deoxy-D-xylulose 5-phosphate + CO2 (R05636, EC 2.2.1.7). Catalysed by 1-deoxy-D-xylulose-5-phosphate synthase: dxs (AB3X08_09295).
